Pathway: Alanine, aspartate and glutamate metabolism - Haloplanus rubicundus CBA1113
KEGG pathway haj00250
Organism: Haloplanus rubicundus CBA1113 (Prokaryotes > Archaea > Methanobacteriota > Haloplanus)
Derived from the reference map by orthology, which does not show that the pathway is active here.
Class: Metabolism > Amino acid metabolism

## Reactions
L-Glutamate <=> Ammonia + 2-Oxoglutarate. L-Glutamate + NAD+ + H2O <=> 2-Oxoglutarate + Ammonia + NADH + H+ (R00243, EC 1.4.1.2, 1.4.1.3). Catalysed by glutamate dehydrogenase: DU500_12460; glutamate dehydrogenase (NAD(P)+): DU500_12925.
L-Glutamate <=> Ammonia + 2-Oxoglutarate. L-Glutamate + NADP+ + H2O <=> 2-Oxoglutarate + Ammonia + NADPH + H+ (R00248, EC 1.4.1.3). Catalysed by glutamate dehydrogenase (NAD(P)+): DU500_12925.
L-Glutamate => L-Glutamine. ATP + L-Glutamate + Ammonia <=> ADP + Orthophosphate + L-Glutamine (R00253, EC 6.3.1.2). Catalysed by glutamine synthetase: glnA (DU500_02075), DU500_02455.
L-Glutamine => Ammonia + L-Glutamate. L-Glutamine + H2O <=> L-Glutamate + Ammonia (R00256, EC 3.5.1.2, 6.3.5.5). Catalysed by carbamoyl-phosphate synthase large subunit: DU500_16465; carbamoyl-phosphate synthase small subunit: DU500_00135; phosphoribosylformylglycinamidine synthase subunit PurQ / glutaminase: purQ (DU500_05130).
L-Glutamine => Carbamoyl phosphate. 2 ATP + L-Glutamine + HCO3- + H2O <=> 2 ADP + Orthophosphate + L-Glutamate + Carbamoyl phosphate (R00575, EC 6.3.5.5). Catalysed by carbamoyl-phosphate synthase large subunit: DU500_16465; carbamoyl-phosphate synthase small subunit: DU500_00135.
L-Glutamine => D-Glucosamine 6-phosphate. L-Glutamine + D-Fructose 6-phosphate <=> L-Glutamate + D-Glucosamine 6-phosphate (R00768, EC 2.6.1.16). Catalysed by glutamine---fructose-6-phosphate transaminase (isomerizing): glmS (DU500_07475), glmS (DU500_15335).
L-Glutamine => 5-Phosphoribosylamine. 5-Phosphoribosylamine + Diphosphate + L-Glutamate <=> L-Glutamine + 5-Phospho-alpha-D-ribose 1-diphosphate + H2O (R01072, EC 2.4.2.14). Catalysed by amidophosphoribosyltransferase: purF (DU500_14200).
Pyruvate => L-Alanine. L-Alanine + NAD+ + H2O <=> Pyruvate + Ammonia + NADH + H+ (R00396, EC 1.4.1.1). Catalysed by alanine dehydrogenase: DU500_06735.
L-Alanine => Pyruvate. L-Alanine + Glyoxylate <=> Pyruvate + Glycine (R00369, EC 2.6.1.44). Catalysed by alanine-glyoxylate transaminase / serine-glyoxylate transaminase / serine-pyruvate transaminase: DU500_09210.
L-Aspartate <=> Oxaloacetate. L-Aspartate + 2-Oxoglutarate <=> Oxaloacetate + L-Glutamate (R00355, EC 2.6.1.1). Catalysed by aspartate aminotransferase: DU500_07105, DU500_10895, DU500_12115.
L-Asparagine => L-Aspartate. L-Asparagine + H2O <=> L-Aspartate + Ammonia (R00485, EC 3.5.1.1). Catalysed by L-asparaginase: DU500_02965; L-asparaginase / beta-aspartyl-peptidase: DU500_01060.
L-Aspartate => N6-(1,2-Dicarboxyethyl)-AMP. GTP + IMP + L-Aspartate <=> GDP + Orthophosphate + N6-(1,2-Dicarboxyethyl)-AMP (R01135, EC 6.3.4.4). Catalysed by adenylosuccinate synthase: DU500_07215.
N6-(1,2-Dicarboxyethyl)-AMP => Fumarate. N6-(1,2-Dicarboxyethyl)-AMP <=> Fumarate + AMP (R01083, EC 4.3.2.2). Catalysed by adenylosuccinate lyase: DU500_11775.
L-Aspartate => N-Carbamoyl-L-aspartate. Carbamoyl phosphate + L-Aspartate <=> Orthophosphate + N-Carbamoyl-L-aspartate (R01397, EC 2.1.3.2). Catalysed by aspartate carbamoyltransferase catalytic subunit: pyrB (DU500_12920); aspartate carbamoyltransferase regulatory subunit: DU500_12915.
L-Aspartate => N-(L-Arginino)succinate. ATP + L-Citrulline + L-Aspartate <=> AMP + Diphosphate + N-(L-Arginino)succinate (R01954, EC 6.3.4.5). Catalysed by argininosuccinate synthase: DU500_03530.
N-(L-Arginino)succinate => Fumarate. N-(L-Arginino)succinate <=> Fumarate + L-Arginine (R01086, EC 4.3.2.1). Catalysed by argininosuccinate lyase: argH (DU500_11500).
